Generated by homology with MetaCyc database (JunGeng/Microbiota-D3), a genome-scale metabolic model of Roseburia intestinalis: subsystems with one or two reactions (part 2 of 4)

paspaline biosynthesis
- isopentenyl diphosphate + (2E,6E)-farnesyl diphosphate -> geranylgeranyl diphosphate + diphosphate in the system. geranylgeranyl pyrophosphate synthase;geranylgeranyl diohosphate synthase;geranylgeranyl diphosphate synthase;omega,E,E,E-geranyl-geranyl diphosphate synthase;farnesyltranstransferase;fusicoccadiene synthase (EC 2.5.1.29), encoded by WP_006857650.1.

plaunotol biosynthesis
- isopentenyl diphosphate + (2E,6E)-farnesyl diphosphate -> geranylgeranyl diphosphate + diphosphate in the system. geranylgeranyl pyrophosphate synthase;geranylgeranyl diohosphate synthase;geranylgeranyl diphosphate synthase;omega,E,E,E-geranyl-geranyl diphosphate synthase;farnesyltranstransferase;fusicoccadiene synthase (EC 2.5.1.29), encoded by WP_006857650.1.

flavin biosynthesis IV (mammalian)
- ATP + riboflavin -> ADP + FMN + H+ in the system. riboflavin kinase (EC 2.7.1.26), encoded by WP_006858057.1.
- ATP + FMN + H+ -> FAD + diphosphate in the system. FAD synthetase;FMN adenylyltransferase (EC 2.7.7.2), encoded by WP_006858057.1.

L-alanine biosynthesis III
- L-cysteine + -Cys- -> L-alanine + C15812 in the system. cysteine desulfurase;L-cysteine:[protein cysteine] sulfurtransferase, encoded by WP_006857196.1 or WP_006857213.1 or WP_006857925.1 or WP_006857956.1 or WP_006858875.1.

tRNA-uridine 2-thiolation (cytoplasmic)
- L-cysteine + -Cys- -> L-alanine + C15812 in the system. cysteine desulfurase;L-cysteine:[protein cysteine] sulfurtransferase, encoded by WP_006857196.1 or WP_006857213.1 or WP_006857925.1 or WP_006857956.1 or WP_006858875.1.

tRNA-uridine 2-thiolation (mammalian mitochondria)
- L-cysteine + -Cys- -> L-alanine + C15812 in the system. cysteine desulfurase;L-cysteine:[protein cysteine] sulfurtransferase, encoded by WP_006857196.1 or WP_006857213.1 or WP_006857925.1 or WP_006857956.1 or WP_006858875.1.

tRNA-uridine 2-thiolation (thermophilic bacteria)
- L-cysteine + -Cys- -> L-alanine + C15812 in the system. cysteine desulfurase;L-cysteine:[protein cysteine] sulfurtransferase, encoded by WP_006857196.1 or WP_006857213.1 or WP_006857925.1 or WP_006857956.1 or WP_006858875.1.
- ATP + H+ + C-terminal Gly-Gly residue -> Adenylated-ThiS-Proteins + diphosphate in the system. [sulfur carrier protein TtuB] adenylyltransferase, encoded by WP_006855308.1.

D-allose degradation
- aldehydo-D-allose 6-phosphate <-> D-allulose 6-phosphate in the system. allose-6-phosphate isomerase, encoded by WP_015522301.1.

pyridoxal 5'-phosphate biosynthesis I
- D-glyceraldehyde 3-phosphate + H+ + pyruvate -> CO2 + 1-deoxy-D-xylulose 5-phosphate in the system. 1-deoxy-D-xylulose-5-phosphate synthase;1-deoxy-D-xylulose 5-phosphate synthase;1-deoxyxylulose-5-phosphate synthase (EC 2.2.1.7), encoded by WP_006858687.1 or WP_082241369.1.

pyrimidine deoxyribonucleotides de novo biosynthesis I
- ATP + dTDP -> ADP + dTTP in the system. dTDP kinase (EC 2.7.4.6), encoded by WP_006857849.1.
- ATP + dCDP -> ADP + dCTP in the system. dCDP kinase (EC 2.7.4.6), encoded by WP_006857849.1.

pyrimidine deoxyribonucleotides de novo biosynthesis II
- ATP + dTDP -> ADP + dTTP in the system. dTDP kinase (EC 2.7.4.6), encoded by WP_006857849.1.

pyrimidine deoxyribonucleotides de novo biosynthesis III
- ATP + dTDP -> ADP + dTTP in the system. dTDP kinase (EC 2.7.4.6), encoded by WP_006857849.1.
- ATP + dCDP -> ADP + dCTP in the system. dCDP kinase (EC 2.7.4.6), encoded by WP_006857849.1.

pyrimidine deoxyribonucleotides de novo biosynthesis IV
- ATP + dTDP -> ADP + dTTP in the system. dTDP kinase (EC 2.7.4.6), encoded by WP_006857849.1.
- ATP + dCDP -> ADP + dCTP in the system. dCDP kinase (EC 2.7.4.6), encoded by WP_006857849.1.

superpathway of pyrimidine deoxyribonucleotides de novo biosynthesis (E. coli)
- ATP + dTDP -> ADP + dTTP in the system. dTDP kinase (EC 2.7.4.6), encoded by WP_006857849.1.
- ATP + dCDP -> ADP + dCTP in the system. dCDP kinase (EC 2.7.4.6), encoded by WP_006857849.1.

dTDP-6-deoxy-alpha-D-allose biosynthesis
- alpha-D-glucopyranose 1-phosphate + H+ + dTTP -> dTDP-alpha-D-glucose + diphosphate in the system. glucose-1-phosphate thymidylyltransferase;dTDP-glucose pyrophosphorylase (EC 2.7.7.24), encoded by WP_006856690.1.
- dTDP-alpha-D-glucose -> dTDP-4-dehydro-6-deoxy-alpha-D-glucopyranose + H2O in the system. dTDP-glucose 4,6-dehydratase;dTDP-D-glucose 4,6-dehydratase;dTDP-glucose-4,6-dehydratase (EC 4.2.1.46), encoded by WP_044998866.1.

dTDP-D-beta-fucofuranose biosynthesis
- alpha-D-glucopyranose 1-phosphate + H+ + dTTP -> dTDP-alpha-D-glucose + diphosphate in the system. glucose-1-phosphate thymidylyltransferase;dTDP-glucose pyrophosphorylase (EC 2.7.7.24), encoded by WP_006856690.1.
- dTDP-alpha-D-glucose -> dTDP-4-dehydro-6-deoxy-alpha-D-glucopyranose + H2O in the system. dTDP-glucose 4,6-dehydratase;dTDP-D-glucose 4,6-dehydratase;dTDP-glucose-4,6-dehydratase (EC 4.2.1.46), encoded by WP_044998866.1.

dTDP-D-forosamine biosynthesis
- alpha-D-glucopyranose 1-phosphate + H+ + dTTP -> dTDP-alpha-D-glucose + diphosphate in the system. glucose-1-phosphate thymidylyltransferase;dTDP-glucose pyrophosphorylase (EC 2.7.7.24), encoded by WP_006856690.1.
- dTDP-alpha-D-glucose -> dTDP-4-dehydro-6-deoxy-alpha-D-glucopyranose + H2O in the system. dTDP-glucose 4,6-dehydratase;dTDP-D-glucose 4,6-dehydratase;dTDP-glucose-4,6-dehydratase (EC 4.2.1.46), encoded by WP_044998866.1.

dTDP-D-olivose, dTDP-D-oliose and dTDP-D-mycarose biosynthesis
- alpha-D-glucopyranose 1-phosphate + H+ + dTTP -> dTDP-alpha-D-glucose + diphosphate in the system. glucose-1-phosphate thymidylyltransferase;dTDP-glucose pyrophosphorylase (EC 2.7.7.24), encoded by WP_006856690.1.
- dTDP-alpha-D-glucose -> dTDP-4-dehydro-6-deoxy-alpha-D-glucopyranose + H2O in the system. dTDP-glucose 4,6-dehydratase;dTDP-D-glucose 4,6-dehydratase;dTDP-glucose-4,6-dehydratase (EC 4.2.1.46), encoded by WP_044998866.1.

dTDP-L-megosamine biosynthesis
- alpha-D-glucopyranose 1-phosphate + H+ + dTTP -> dTDP-alpha-D-glucose + diphosphate in the system. glucose-1-phosphate thymidylyltransferase;dTDP-glucose pyrophosphorylase (EC 2.7.7.24), encoded by WP_006856690.1.
- dTDP-alpha-D-glucose -> dTDP-4-dehydro-6-deoxy-alpha-D-glucopyranose + H2O in the system. dTDP-glucose 4,6-dehydratase;dTDP-D-glucose 4,6-dehydratase;dTDP-glucose-4,6-dehydratase (EC 4.2.1.46), encoded by WP_044998866.1.

dTDP-L-mycarose biosynthesis
- alpha-D-glucopyranose 1-phosphate + H+ + dTTP -> dTDP-alpha-D-glucose + diphosphate in the system. glucose-1-phosphate thymidylyltransferase;dTDP-glucose pyrophosphorylase (EC 2.7.7.24), encoded by WP_006856690.1.
- dTDP-alpha-D-glucose -> dTDP-4-dehydro-6-deoxy-alpha-D-glucopyranose + H2O in the system. dTDP-glucose 4,6-dehydratase;dTDP-D-glucose 4,6-dehydratase;dTDP-glucose-4,6-dehydratase (EC 4.2.1.46), encoded by WP_044998866.1.

dTDP-L-olivose biosynthesis
- alpha-D-glucopyranose 1-phosphate + H+ + dTTP -> dTDP-alpha-D-glucose + diphosphate in the system. glucose-1-phosphate thymidylyltransferase;dTDP-glucose pyrophosphorylase (EC 2.7.7.24), encoded by WP_006856690.1.
- dTDP-alpha-D-glucose -> dTDP-4-dehydro-6-deoxy-alpha-D-glucopyranose + H2O in the system. dTDP-glucose 4,6-dehydratase;dTDP-D-glucose 4,6-dehydratase;dTDP-glucose-4,6-dehydratase (EC 4.2.1.46), encoded by WP_044998866.1.

dTDP-beta-L-4-epi-vancosamine biosynthesis
- alpha-D-glucopyranose 1-phosphate + H+ + dTTP -> dTDP-alpha-D-glucose + diphosphate in the system. glucose-1-phosphate thymidylyltransferase;dTDP-glucose pyrophosphorylase (EC 2.7.7.24), encoded by WP_006856690.1.
- dTDP-alpha-D-glucose -> dTDP-4-dehydro-6-deoxy-alpha-D-glucopyranose + H2O in the system. dTDP-glucose 4,6-dehydratase;dTDP-D-glucose 4,6-dehydratase;dTDP-glucose-4,6-dehydratase (EC 4.2.1.46), encoded by WP_044998866.1.

dTDP-beta-L-digitoxose biosynthesis
- alpha-D-glucopyranose 1-phosphate + H+ + dTTP -> dTDP-alpha-D-glucose + diphosphate in the system. glucose-1-phosphate thymidylyltransferase;dTDP-glucose pyrophosphorylase (EC 2.7.7.24), encoded by WP_006856690.1.
- dTDP-alpha-D-glucose -> dTDP-4-dehydro-6-deoxy-alpha-D-glucopyranose + H2O in the system. dTDP-glucose 4,6-dehydratase;dTDP-D-glucose 4,6-dehydratase;dTDP-glucose-4,6-dehydratase (EC 4.2.1.46), encoded by WP_044998866.1.

DIBOA-glucoside biosynthesis
- (1S,2R)-1-C-(indol-3-yl)glycerol 3-phosphate <-> D-glyceraldehyde 3-phosphate + indole in the system. Indole-3-glycerol phosphate lyase;;indoleglycerol phosphate aldolase;indole-3-glycerol phosphate lyase (EC 4.1.2.8), encoded by WP_006856209.1.

polymyxin resistance
- 2-oxoglutarate + UDP-4-amino-4-deoxy-beta-L-arabinopyranose <-> UDP-beta-L-threo-pentapyranos-4-ulose + L-glutamate in the system. UDP-beta-L-threo-pentapyranos-4-ulose aminotransferase;UDP-4-amino-4-deoxy-L-arabinose aminotransferase (EC 2.6.1.92, 2.6.1.87), encoded by WP_006855746.1.

nicotinate degradation III
- (2R,3S)-2,3-dimethylmalate <-> dimethylmaleate + H2O in the system. dimethylmaleate hydratase (EC 4.2.1.85), encoded by WP_006858758.1 or WP_006858759.1 or WP_044998450.1.

L-isoleucine biosynthesis II
- (R)-2,3-dihydroxy-3-methylpentanoate -> (S)-3-methyl-2-oxopentanoate + H2O in the system. 2,3-dihydroxy-3-methylvalerate hydro-lyase;(R)-2,3-dihydroxy-3-methylpentanoate dehydratase;dihydroxy-acid dehydratase (EC 4.2.1.9), encoded by WP_015559689.1.
- 2-oxobutanoate + H+ + pyruvate -> (S)-2-aceto-2-hydroxybutanoate + CO2 in the system. (S)-2-aceto-2-hydroxybutanoate synthase;acetohydroxybutanoate synthase;pyruvate:2-oxobutanoate acetaldehydetransferase (decarboxylating) (EC 2.2.1.6), encoded by WP_006855522.1 or WP_006856642.1 or WP_006857055.1 or WP_006858753.1.

L-isoleucine biosynthesis IV
- (R)-2,3-dihydroxy-3-methylpentanoate -> (S)-3-methyl-2-oxopentanoate + H2O in the system. 2,3-dihydroxy-3-methylvalerate hydro-lyase;(R)-2,3-dihydroxy-3-methylpentanoate dehydratase;dihydroxy-acid dehydratase (EC 4.2.1.9), encoded by WP_015559689.1.
- 2-oxobutanoate + H+ + pyruvate -> (S)-2-aceto-2-hydroxybutanoate + CO2 in the system. (S)-2-aceto-2-hydroxybutanoate synthase;acetohydroxybutanoate synthase;pyruvate:2-oxobutanoate acetaldehydetransferase (decarboxylating) (EC 2.2.1.6), encoded by WP_006855522.1 or WP_006856642.1 or WP_006857055.1 or WP_006858753.1.

CMP-diacetamido-8-epilegionaminic acid biosynthesis
- UDP-N-acetyl-alpha-D-glucosamine -> UDP-2-acetamido-2,6-dideoxy-beta-L-arabino-hex-4-ulose + H2O in the system. UDP-N-acetylglucosamine 4,6-dehydratase;UDP-N-acetylglucosamine 4,6-dehydratase (configuration-inverting) (EC 4.2.1.115), encoded by WP_006857359.1.

UDP-N-acetyl-beta-L-fucosamine biosynthesis
- UDP-N-acetyl-alpha-D-glucosamine -> UDP-2-acetamido-2,6-dideoxy-beta-L-arabino-hex-4-ulose + H2O in the system. UDP-N-acetylglucosamine 4,6-dehydratase;UDP-N-acetylglucosamine 4,6-dehydratase (configuration-inverting) (EC 4.2.1.115), encoded by WP_006857359.1.

UDP-N-acetyl-beta-L-quinovosamine biosynthesis
- UDP-N-acetyl-alpha-D-glucosamine -> UDP-2-acetamido-2,6-dideoxy-beta-L-arabino-hex-4-ulose + H2O in the system. UDP-N-acetylglucosamine 4,6-dehydratase;UDP-N-acetylglucosamine 4,6-dehydratase (configuration-inverting) (EC 4.2.1.115), encoded by WP_006857359.1.

superpathway of UDP-N-acetylglucosamine-derived O-antigen building blocks biosynthesis
- UDP-N-acetyl-alpha-D-glucosamine -> UDP-2-acetamido-2,6-dideoxy-beta-L-arabino-hex-4-ulose + H2O in the system. UDP-N-acetylglucosamine 4,6-dehydratase;UDP-N-acetylglucosamine 4,6-dehydratase (configuration-inverting) (EC 4.2.1.115), encoded by WP_006857359.1.

phosphatidate metabolism, as a signaling molecule
- ATP + 1,2-Diacyl-sn-glycerol -> ADP + 1-acyl-2-hexadecenoyl-sn-glycero-3-phosphate + H+ in the system. diacylglycerol kinase (EC 2.7.1.107), encoded by WP_006855228.1.

guanosine deoxyribonucleotides de novo biosynthesis I
- ATP + dGDP -> ADP + dGTP in the system. dGDP kinase (EC 2.7.4.6), encoded by WP_006857849.1.

guanosine deoxyribonucleotides de novo biosynthesis II
- ATP + dGDP -> ADP + dGTP in the system. dGDP kinase (EC 2.7.4.6), encoded by WP_006857849.1.

biotin biosynthesis from 8-amino-7-oxononanoate I
- 8-amino-7-oxononanoate + S-Adenosyl-L-methionine <-> 7,8-diaminopelargonate + S-adenosyl-4-methylsulfanyl-2-oxobutanoate in the system. 7,8-diaminopelargonic acid synthase;7,8-diaminopelargonic acid aminotransferase (EC 2.6.1.62), encoded by WP_006857139.1.
- ATP + CO2 + 7,8-diaminopelargonate -> ADP + dethiobiotin + 3 H+ + phosphate in the system. dethiobiotin synthetase (EC 6.3.3.3), encoded by WP_006857140.1.

biotin biosynthesis from 8-amino-7-oxononanoate II
- ATP + CO2 + 7,8-diaminopelargonate -> ADP + dethiobiotin + 3 H+ + phosphate in the system. dethiobiotin synthetase (EC 6.3.3.3), encoded by WP_006857140.1.

alginate degradation
- 2-dehydro-3-deoxy-D-gluconate + ATP -> 2-dehydro-3-deoxy-D-gluconate 6-phosphate + ADP + H+ in the system. 2-keto-3-deoxygluconate kinase;2-dehydro-3-deoxygluconokinase;2-keto-3-deoxy-gluconate kinase;2-dehydro-3-deoxy-D-gluconate kinase;2-dehydro-3-deoxygluconate kinase (EC 2.7.1.178, 2.7.1.45), encoded by WP_006855825.1 or WP_006855826.1.

3-dehydroquinate biosynthesis I
- D-erythrose 4-phosphate + phosphoenolpyruvate + H2O <-> 3-deoxy-D-arabino-heptulosonate 7-phosphate + phosphate in the system. 3-deoxy-7-phosphoheptulonate synthase;DAHP synthase (EC 2.5.1.54), encoded by WP_006855357.1 or WP_015520616.1.
- 3-deoxy-D-arabino-heptulosonate 7-phosphate -> 3-dehydroquinate + phosphate in the system. 3-dehydroquinate synthase (EC 4.2.3.4), encoded by WP_044999409.1.

N6-L-threonylcarbamoyladenosine37-modified tRNA biosynthesis
- (L-threonylcarbamoyl)adenylate + 16S -rRNA adenine -> AMP + N6-L-threonylcarbamoyladenine37-tRNAs in the system. N6-L-threonylcarbamoyladenine synthase (EC 2.3.1.234), encoded by WP_006858615.1.

2'-deoxy-alpha-D-ribose 1-phosphate degradation
- 2-deoxy-alpha-D-ribose 1-phosphate <-> DEOXY-RIBOSE-5P in the system. deoxyribose 1,5-phosphomutase;phosphodeoxyribomutase (EC 5.4.2.7), encoded by WP_006857626.1.

pyrimidine ribonucleosides degradation
- cytidine + H+ + H2O -> ammonium + uridine in the system. cytidine deaminase (EC 3.5.4.5), encoded by WP_006858022.1.
- phosphate + uridine <-> alpha-D-ribose-1-phosphate + uracil in the system. uridine phosphorylase (EC 2.4.2.2, 2.4.2.3), encoded by WP_006858349.1.

pyrimidine ribonucleosides salvage II
- cytidine + H+ + H2O -> ammonium + uridine in the system. cytidine deaminase (EC 3.5.4.5), encoded by WP_006858022.1.

pyrimidine deoxyribonucleosides salvage
- 2'-deoxycytidine + H+ + H2O -> ammonium + 2'-deoxyuridine in the system. 2'-deoxycytidine deaminase (EC 3.5.4.5), encoded by WP_006858022.1.

L-glutamine biosynthesis III
- acetyl-CoA + oxaloacetate + H2O -> citrate + coenzyme A + H+ in the system. citrate synthase (EC 2.3.3.16, 2.3.3.1), encoded by WP_006856143.1 or WP_006858023.1 or WP_044999426.1.
- NADP+ + D-threo-isocitrate <-> 2-oxoglutarate + CO2 + NADPH in the system. isocitrate dehydrogenase;NADP-dependent isocitrate dehydrogenase;NADP+-dependent isocitrate dehydrogenase (EC 1.1.1.42), encoded by WP_015560519.1.

glyoxylate cycle
- acetyl-CoA + oxaloacetate + H2O -> citrate + coenzyme A + H+ in the system. citrate synthase (EC 2.3.3.16, 2.3.3.1), encoded by WP_006856143.1 or WP_006858023.1 or WP_044999426.1.

L-phenylalanine biosynthesis I
- chorismate <-> prephenate in the system. chorismate mutase (EC 5.4.99.5), encoded by WP_006858917.1.
- prephenate + H+ <-> CO2 + 3-phenyl-2-oxopropanoate + H2O in the system. prephenate dehydratase (EC 4.2.1.51), encoded by WP_006858917.1.

L-phenylalanine biosynthesis II
- chorismate <-> prephenate in the system. chorismate mutase (EC 5.4.99.5), encoded by WP_006858917.1.

L-tyrosine biosynthesis I
- chorismate <-> prephenate in the system. chorismate mutase (EC 5.4.99.5), encoded by WP_006858917.1.

L-tyrosine biosynthesis II
- chorismate <-> prephenate in the system. chorismate mutase (EC 5.4.99.5), encoded by WP_006858917.1.
- L-arogenate + NADP+ -> CO2 + NADPH + L-tyrosine in the system. arogenate dehydrogenase (EC 1.3.1.78), encoded by WP_006859353.1.

L-tyrosine biosynthesis III
- chorismate <-> prephenate in the system. chorismate mutase (EC 5.4.99.5), encoded by WP_006858917.1.

bacilysin biosynthesis
- chorismate <-> prephenate in the system. chorismate mutase (EC 5.4.99.5), encoded by WP_006858917.1.

salinosporamide A biosynthesis
- chorismate <-> prephenate in the system. chorismate mutase (EC 5.4.99.5), encoded by WP_006858917.1.

glycocholate metabolism (bacteria)
- glycocholate + H2O -> cholate + glycine in the system. glycocholate hydrolase (EC 3.5.1.24), encoded by WP_006857438.1.

L-citrulline degradation
- ATP + carbamate <-> ADP + carbamoyl phosphate in the system. carbamate phosphorylase;carbamate kinase, encoded by WP_015520028.1.
- carbamoyl phosphate + L-ornithine <-> L-citrulline + H+ + phosphate in the system. L-ornithine carbamoyltransferase;ornithine carbamoyltransferase, catabolic (EC 2.1.3.3), encoded by WP_022111725.1.

allantoin degradation IV (anaerobic)
- ATP + carbamate <-> ADP + carbamoyl phosphate in the system. carbamate phosphorylase;carbamate kinase, encoded by WP_015520028.1.

guadinomine B biosynthesis
- ATP + carbamate <-> ADP + carbamoyl phosphate in the system. carbamate phosphorylase;carbamate kinase, encoded by WP_015520028.1.

CMP phosphorylation
- ATP + CMP <-> ADP + CDP in the system. CMP kinase;cytidine monophosphate kinase (EC 2.7.4.14, 2.7.4.25), encoded by WP_006858042.1.
- ATP + CDP -> ADP + CTP in the system. CDP kinase (EC 2.7.4.6), encoded by WP_006857849.1.

tunicamycin biosynthesis
- UTP + H2O -> diphosphate + H+ + UMP in the system. UTP diphosphatase;UTP pyrophosphatase (EC 3.6.1.9), encoded by WP_006856947.1. PMID 12218018.

cardiolipin biosynthesis I
- 2 L-1-PHOSPHATIDYL-GLYCEROL -> CARDIOLIPIN + glycerol in the system. cardiolipin synthase, encoded by WP_006858143.1 or WP_006858456.1 or WP_015560483.1.
- CDP-DAG + sn-glycerol 3-phosphate -> CMP + 1-(3-sn-phosphatidyl)-sn-glycerol 3-phosphate + H+ in the system. CDP-diacylglycerol glycerol-3-phosphate 3-phosphatidyltransferase;phosphatidylglycerophosphate synthase;CDP-diacylglycerol--glycerol-3-phosphate 3-phosphatidyltransferase;phosphatidylglycerolphosphate synthase (EC 2.7.8.5), encoded by WP_006856058.1.

lactose degradation III
- LACT + H2O -> beta-D-galactopyranose + D-Glucose in the system. lactose beta-galactosidase;lactose galactohydrolase;lactase (EC 3.2.1.108), encoded by WP_006855797.1 or WP_006858265.1 or WP_006858790.1 or WP_006859544.1.

kojibiose degradation
- 2-alpha-D-Glucosyl-D-glucose + phosphate <-> beta-D-glucopyranose 1-phosphate + D-Glucose in the system. kojibiose phosphorylase (EC 2.4.1.230), encoded by WP_157579689.1.
- beta-D-glucopyranose 1-phosphate <-> beta-D-glucose 6-phosphate in the system. beta-phosphoglucomutase (EC 5.4.2.6), encoded by WP_006855586.1.

maltose degradation
- beta-D-glucopyranose 1-phosphate <-> beta-D-glucose 6-phosphate in the system. beta-phosphoglucomutase (EC 5.4.2.6), encoded by WP_006855586.1.

trehalose degradation III
- beta-D-glucopyranose 1-phosphate <-> beta-D-glucose 6-phosphate in the system. beta-phosphoglucomutase (EC 5.4.2.6), encoded by WP_006855586.1.

3-dehydroquinate biosynthesis II (archaea)
- ATP + L-aspartate -> ADP + L-aspartyl-4-phosphate in the system. aspartate kinase;aspartokinase (EC 2.7.2.4), encoded by WP_044998875.1.
- L-aspartate 4-semialdehyde + NADP+ + phosphate <-> L-aspartyl-4-phosphate + NADPH + H+ in the system. aspartate semialdehyde dehydrogenase;aspartate-beta-semialdehyde dehydrogenase;aspartate-semialdehyde dehydrogenase (EC 1.2.1.11), encoded by WP_006858738.1.

L-homoserine biosynthesis
- ATP + L-aspartate -> ADP + L-aspartyl-4-phosphate in the system. aspartate kinase;aspartokinase (EC 2.7.2.4), encoded by WP_044998875.1.
- L-aspartate 4-semialdehyde + NADP+ + phosphate <-> L-aspartyl-4-phosphate + NADPH + H+ in the system. aspartate semialdehyde dehydrogenase;aspartate-beta-semialdehyde dehydrogenase;aspartate-semialdehyde dehydrogenase (EC 1.2.1.11), encoded by WP_006858738.1.

ectoine biosynthesis
- ATP + L-aspartate -> ADP + L-aspartyl-4-phosphate in the system. aspartate kinase;aspartokinase (EC 2.7.2.4), encoded by WP_044998875.1.
- L-aspartate 4-semialdehyde + NADP+ + phosphate <-> L-aspartyl-4-phosphate + NADPH + H+ in the system. aspartate semialdehyde dehydrogenase;aspartate-beta-semialdehyde dehydrogenase;aspartate-semialdehyde dehydrogenase (EC 1.2.1.11), encoded by WP_006858738.1.

grixazone biosynthesis
- ATP + L-aspartate -> ADP + L-aspartyl-4-phosphate in the system. aspartate kinase;aspartokinase (EC 2.7.2.4), encoded by WP_044998875.1.
- L-aspartate 4-semialdehyde + NADP+ + phosphate <-> L-aspartyl-4-phosphate + NADPH + H+ in the system. aspartate semialdehyde dehydrogenase;aspartate-beta-semialdehyde dehydrogenase;aspartate-semialdehyde dehydrogenase (EC 1.2.1.11), encoded by WP_006858738.1.

norspermidine biosynthesis
- ATP + L-aspartate -> ADP + L-aspartyl-4-phosphate in the system. aspartate kinase;aspartokinase (EC 2.7.2.4), encoded by WP_044998875.1.
- L-aspartate 4-semialdehyde + NADP+ + phosphate <-> L-aspartyl-4-phosphate + NADPH + H+ in the system. aspartate semialdehyde dehydrogenase;aspartate-beta-semialdehyde dehydrogenase;aspartate-semialdehyde dehydrogenase (EC 1.2.1.11), encoded by WP_006858738.1.

L-asparagine degradation I
- L-asparagine + H2O -> ammonium + L-aspartate in the system. L-asparaginase (EC 3.5.1.38, 3.5.1.1), encoded by WP_006856206.1.

L-asparagine degradation III (mammalian)
- L-asparagine + H2O -> ammonium + L-aspartate in the system. L-asparaginase (EC 3.5.1.38, 3.5.1.1), encoded by WP_006856206.1.
- 2-oxoglutarate + L-aspartate <-> L-glutamate + oxaloacetate in the system. aspartate aminotransferase;aspartate transaminase (EC 2.6.1.1), encoded by WP_006858169.1 or WP_044999400.1.

superpathway of L-aspartate and L-asparagine biosynthesis
- L-asparagine + H2O -> ammonium + L-aspartate in the system. L-asparaginase (EC 3.5.1.38, 3.5.1.1), encoded by WP_006856206.1.

nitric oxide biosynthesis II (mammals)
- ATP + L-aspartate + L-citrulline -> AMP + L-arginino-succinate + diphosphate + H+ in the system. arginosuccinate synthetase;argininosuccinate synthase (EC 6.3.4.5), encoded by WP_006858406.1.
- L-arginino-succinate <-> L-arginine + fumarate in the system. argininosuccinate lyase;argininosuccinase (EC 4.3.2.1), encoded by WP_006858737.1.

L-arabinose degradation I
- L-Arabinose <-> L-ribulose in the system. L-arabinose isomerase (EC 5.3.1.4), encoded by WP_006858100.1.
- L-ribulose 5-phosphate <-> D-xylulose 5-phosphate in the system. L-ribulose-5-phosphate 4-epimerase (EC 5.1.3.4), encoded by WP_006858095.1.

4-hydroxy-2(1H)-quinolone biosynthesis
- chorismate + L-glutamine <-> anthranilate + L-glutamate + H+ + pyruvate in the system. anthranilate synthase (EC 4.1.3.27), encoded by WP_006855972.1 or WP_006855973.1 or WP_044998689.1.

acridone alkaloid biosynthesis
- chorismate + L-glutamine <-> anthranilate + L-glutamate + H+ + pyruvate in the system. anthranilate synthase (EC 4.1.3.27), encoded by WP_006855972.1 or WP_006855973.1 or WP_044998689.1.

superpathway of dTDP-glucose-derived O-antigen building blocks biosynthesis
- dTDP-4-dehydro-beta-L-rhamnose + NADH + H+ -> dTDP-L-pneumose + NAD+ in the system. dTDP-6-deoxy-L-talose 4-dehydrogenase (EC 1.1.1.339), encoded by WP_015559543.1.

CDP-D-mannitol biosynthesis
- CTP + beta-D-fructofuranose 6-phosphate + H+ -> CDP-D-fructose + diphosphate in the system. D-fructose-6-phosphate cytidylyltransferase, encoded by WP_006856663.1. PMID 22833313.
- CDP-D-fructose + NADH-P-OR-NOP + H+ -> CDP-D-mannitol + NAD(P)+ in the system. CDP-D-fructose reductase, encoded by WP_006856662.1. PMID 22833313.

melibiose degradation
- melibiose + H2O -> Galactose + D-Glucose in the system. alpha-galactosidase;melibiose alpha-galactosidase (EC 3.2.1.22), encoded by WP_006855609.1 or WP_006855976.1 or WP_006856629.1. PMID 5418105, 976079.

cyanurate degradation
- biuret + H2O -> ammonium + urea-1-carboxylate in the system. biuret hydrolase;biuret amidohydrolase (EC 3.5.1.84), encoded by WP_006856599.1.
- urea-1-carboxylate + 3 H+ + H2O -> 2 ammonium + 2 CO2 in the system. allophanate hydrolase (EC 3.5.1.54), encoded by WP_006856598.1 or WP_006856599.1.

urea degradation I
- ATP + CO2 + urea + H2O -> ADP + urea-1-carboxylate + 2 H+ + phosphate in the system. urea carboxylase (EC 6.3.4.6), encoded by WP_006856598.1.
- urea-1-carboxylate + 3 H+ + H2O -> 2 ammonium + 2 CO2 in the system. allophanate hydrolase (EC 3.5.1.54), encoded by WP_006856598.1 or WP_006856599.1.

fatty acid salvage
- ATP + coenzyme A + decanoate -> AMP + decanoyl-CoA + diphosphate in the system. decanoate--CoA ligase (EC 6.2.1.3), encoded by WP_006859013.1.

trehalose degradation VI (periplasmic)
- alpha-D-glucopyranose <-> beta-D-glucopyranose in the system. aldose 1-epimerase (EC 5.1.3.3), encoded by WP_006855254.1.

L-alanine biosynthesis I
- L-alanine <-> D-alanine in the system. alanine racemase (EC 5.1.1.1), encoded by WP_006859343.1.

L-alanine degradation I
- L-alanine <-> D-alanine in the system. alanine racemase (EC 5.1.1.1), encoded by WP_006859343.1.

C4 photosynthetic carbon assimilation cycle, NAD-ME type
- 2-oxoglutarate + L-alanine <-> L-glutamate + pyruvate in the system. alanine aminotransferase;alanine:2-oxoglutarate aminotransferase;alanine transaminase;glutamatemdashpyruvate aminotransferase;L-alanine:2-oxoglutarate aminotransferase (EC 2.6.1.2), encoded by WP_006855247.1.
- 2-oxoglutarate + L-aspartate <-> L-glutamate + oxaloacetate in the system. aspartate aminotransferase;aspartate transaminase (EC 2.6.1.1), encoded by WP_006858169.1 or WP_044999400.1.

L-alanine biosynthesis II
- 2-oxoglutarate + L-alanine <-> L-glutamate + pyruvate in the system. alanine aminotransferase;alanine:2-oxoglutarate aminotransferase;alanine transaminase;glutamatemdashpyruvate aminotransferase;L-alanine:2-oxoglutarate aminotransferase (EC 2.6.1.2), encoded by WP_006855247.1.

L-alanine degradation II (to D-lactate)
- 2-oxoglutarate + L-alanine <-> L-glutamate + pyruvate in the system. alanine aminotransferase;alanine:2-oxoglutarate aminotransferase;alanine transaminase;glutamatemdashpyruvate aminotransferase;L-alanine:2-oxoglutarate aminotransferase (EC 2.6.1.2), encoded by WP_006855247.1.

L-alanine degradation III
- 2-oxoglutarate + L-alanine <-> L-glutamate + pyruvate in the system. alanine aminotransferase;alanine:2-oxoglutarate aminotransferase;alanine transaminase;glutamatemdashpyruvate aminotransferase;L-alanine:2-oxoglutarate aminotransferase (EC 2.6.1.2), encoded by WP_006855247.1.

L-arginine degradation IV (arginine decarboxylase/agmatine deiminase pathway)
- agmatine + H2O -> ammonium + N-carbamoylputrescine in the system. agmatine deaminase;agmatine iminohydrolase;agmatine deiminase (EC 3.5.3.12), encoded by WP_006857020.1.
- N-carbamoylputrescine + 2 H+ + H2O -> ammonium + CO2 + putrescine in the system. N-carbamoylputrescine amidohydrolase;N-carbamolyputrescine amidohydrolase (EC 3.5.1.53), encoded by WP_006857021.1.

putrescine biosynthesis II
- agmatine + H2O -> ammonium + N-carbamoylputrescine in the system. agmatine deaminase;agmatine iminohydrolase;agmatine deiminase (EC 3.5.3.12), encoded by WP_006857020.1.
- N-carbamoylputrescine + 2 H+ + H2O -> ammonium + CO2 + putrescine in the system. N-carbamoylputrescine amidohydrolase;N-carbamolyputrescine amidohydrolase (EC 3.5.1.53), encoded by WP_006857021.1.

dissimilatory sulfate reduction I (to hydrogen sufide))
- AMP + an oxidized electron carrier + 2 H+ + sulfite <-> adenosine 5'-phosphosulfate + A(H2) in the system. adenylylsulfate reductase;APS reductase (EC 1.8.99.2), encoded by WP_044998795.1.
- ATP + H+ + sulfate <-> adenosine 5'-phosphosulfate + diphosphate in the system. sulfate adenylyltransferase;ATP sulfurylase (EC 2.7.7.4), encoded by WP_006856328.1 or WP_006856329.1.

dissimilatory sulfate reduction II (to thiosulfate)
- AMP + an oxidized electron carrier + 2 H+ + sulfite <-> adenosine 5'-phosphosulfate + A(H2) in the system. adenylylsulfate reductase;APS reductase (EC 1.8.99.2), encoded by WP_044998795.1.
- ATP + H+ + sulfate <-> adenosine 5'-phosphosulfate + diphosphate in the system. sulfate adenylyltransferase;ATP sulfurylase (EC 2.7.7.4), encoded by WP_006856328.1 or WP_006856329.1.

sulfite oxidation II
- AMP + an oxidized electron carrier + 2 H+ + sulfite <-> adenosine 5'-phosphosulfate + A(H2) in the system. adenylylsulfate reductase;APS reductase (EC 1.8.99.2), encoded by WP_044998795.1.

sulfite oxidation III
- AMP + an oxidized electron carrier + 2 H+ + sulfite <-> adenosine 5'-phosphosulfate + A(H2) in the system. adenylylsulfate reductase;APS reductase (EC 1.8.99.2), encoded by WP_044998795.1.
- ATP + H+ + sulfate <-> adenosine 5'-phosphosulfate + diphosphate in the system. sulfate adenylyltransferase;ATP sulfurylase (EC 2.7.7.4), encoded by WP_006856328.1 or WP_006856329.1.

L-cysteine biosynthesis I
- acetyl-CoA + L-serine -> O-acetyl-L-serine + coenzyme A in the system. serine acetyltransferase;serine O-acetyltransferase (EC 2.3.1.30), encoded by WP_006858583.1.
- O-acetyl-L-serine + hydrogen sulfide <-> acetate + L-cysteine + H+ in the system. cysteine synthase;L-cysteine synthase;O-acetylserine sulfhydrylase (EC 2.5.1.47), encoded by WP_006857199.1.

acyl carrier protein activation
- Myosin light chain + coenzyme A -> adenosine 3',5'-bisphosphate + ACP + H+ in the system. holo-[acyl-carrier-protein] synthase;4'-phosphopantetheinyl transferase;holo-[acyl carrier protein] synthase;CoA:apo-[acyl-carrier protein]-pantetheinephosphotransferase (EC 2.7.8.7), encoded by WP_006859633.1.

acyl carrier protein metabolism
- Myosin light chain + coenzyme A -> adenosine 3',5'-bisphosphate + ACP + H+ in the system. holo-[acyl-carrier-protein] synthase;4'-phosphopantetheinyl transferase;holo-[acyl carrier protein] synthase;CoA:apo-[acyl-carrier protein]-pantetheinephosphotransferase (EC 2.7.8.7), encoded by WP_006859633.1.

L-ornithine biosynthesis I
- 2-oxoglutarate + N-acetyl-L-ornithine <-> N-acetyl-L-glutamate 5-semialdehyde + L-glutamate in the system. acetylornithine aminotransferase;acetylornithine transaminase;N-acetylornithine aminotransferase (EC 2.6.1.11), encoded by WP_006858403.1.

L-homocysteine biosynthesis
- O-acetyl-L-homoserine + hydrogen sulfide <-> acetate + L-homocysteine + H+ in the system. O-acetylhomoserine sulfhydrylase (EC 2.5.1.49), encoded by WP_006855313.1 or WP_006856220.1 or WP_006857198.1.

(R)- and (S)-3-hydroxybutanoate biosynthesis (engineered)
- 2 acetyl-CoA <-> acetoacetyl-CoA + coenzyme A in the system. acetyl-CoA C-acetyltransferase;acetoacetyl-CoA thiolase;acetyl-CoA acetyltransferase;acetoacetyl-CoA beta-ketothiolase (EC 2.3.1.9), encoded by WP_015560964.1.

2-methylpropene degradation
- 2 acetyl-CoA <-> acetoacetyl-CoA + coenzyme A in the system. acetyl-CoA C-acetyltransferase;acetoacetyl-CoA thiolase;acetyl-CoA acetyltransferase;acetoacetyl-CoA beta-ketothiolase (EC 2.3.1.9), encoded by WP_015560964.1.

acetoacetate degradation (to acetyl CoA)
- 2 acetyl-CoA <-> acetoacetyl-CoA + coenzyme A in the system. acetyl-CoA C-acetyltransferase;acetoacetyl-CoA thiolase;acetyl-CoA acetyltransferase;acetoacetyl-CoA beta-ketothiolase (EC 2.3.1.9), encoded by WP_015560964.1.

acetyl-CoA fermentation to butanoate II
- 2 acetyl-CoA <-> acetoacetyl-CoA + coenzyme A in the system. acetyl-CoA C-acetyltransferase;acetoacetyl-CoA thiolase;acetyl-CoA acetyltransferase;acetoacetyl-CoA beta-ketothiolase (EC 2.3.1.9), encoded by WP_015560964.1.
- butanoyl-CoA + ETF-Oxidized + H+ <-> crotonyl-CoA + ETF-Reduced in the system. butyryl-CoA dehydrogenase;butanoyl-CoA dehydrogenase (EC 1.3.8.1), encoded by WP_006855164.1. PMID 13130521, 13319294, 13130522, 7601336.

crotonate fermentation (to acetate and cyclohexane carboxylate)
- 2 acetyl-CoA <-> acetoacetyl-CoA + coenzyme A in the system. acetyl-CoA C-acetyltransferase;acetoacetyl-CoA thiolase;acetyl-CoA acetyltransferase;acetoacetyl-CoA beta-ketothiolase (EC 2.3.1.9), encoded by WP_015560964.1.
- (S)-3-hydroxybutanoyl-CoA <-> crotonyl-CoA + H2O in the system. crotonyl-CoA hydratase;(S)-3-hydroxybutanoyl-CoA hydratase;crotonase;(S)-3-hydroxybutanoyl-CoA hydro-lyase (crotonoyl-CoA-forming);3-hydroxybutyryl-CoA dehydratase (EC 4.2.1.150), encoded by WP_006855857.1.

ethylmalonyl-CoA pathway
- 2 acetyl-CoA <-> acetoacetyl-CoA + coenzyme A in the system. acetyl-CoA C-acetyltransferase;acetoacetyl-CoA thiolase;acetyl-CoA acetyltransferase;acetoacetyl-CoA beta-ketothiolase (EC 2.3.1.9), encoded by WP_015560964.1.

glutaryl-CoA degradation
- 2 acetyl-CoA <-> acetoacetyl-CoA + coenzyme A in the system. acetyl-CoA C-acetyltransferase;acetoacetyl-CoA thiolase;acetyl-CoA acetyltransferase;acetoacetyl-CoA beta-ketothiolase (EC 2.3.1.9), encoded by WP_015560964.1.
- (S)-3-hydroxybutanoyl-CoA <-> crotonyl-CoA + H2O in the system. crotonyl-CoA hydratase;(S)-3-hydroxybutanoyl-CoA hydratase;crotonase;(S)-3-hydroxybutanoyl-CoA hydro-lyase (crotonoyl-CoA-forming);3-hydroxybutyryl-CoA dehydratase (EC 4.2.1.150), encoded by WP_006855857.1.

isoprene biosynthesis II (engineered)
- 2 acetyl-CoA <-> acetoacetyl-CoA + coenzyme A in the system. acetyl-CoA C-acetyltransferase;acetoacetyl-CoA thiolase;acetyl-CoA acetyltransferase;acetoacetyl-CoA beta-ketothiolase (EC 2.3.1.9), encoded by WP_015560964.1.

isopropanol biosynthesis (engineered)
- coenzyme A + 2 Oxidized-ferredoxins + pyruvate <-> acetyl-CoA + CO2 + H+ + 2 Reduced-ferredoxins in the system. pyruvate synthase;pyruvate:ferredoxin oxidoreductase;pyruvate ferredoxin oxidoreductase;pyruvate-ferredoxin oxidoreductase (EC 1.2.7.1), encoded by WP_006857137.1 or WP_006857953.1.
- 2 acetyl-CoA <-> acetoacetyl-CoA + coenzyme A in the system. acetyl-CoA C-acetyltransferase;acetoacetyl-CoA thiolase;acetyl-CoA acetyltransferase;acetoacetyl-CoA beta-ketothiolase (EC 2.3.1.9), encoded by WP_015560964.1.

ketogenesis
- 2 acetyl-CoA <-> acetoacetyl-CoA + coenzyme A in the system. acetyl-CoA C-acetyltransferase;acetoacetyl-CoA thiolase;acetyl-CoA acetyltransferase;acetoacetyl-CoA beta-ketothiolase (EC 2.3.1.9), encoded by WP_015560964.1.

ketolysis
- 2 acetyl-CoA <-> acetoacetyl-CoA + coenzyme A in the system. acetyl-CoA C-acetyltransferase;acetoacetyl-CoA thiolase;acetyl-CoA acetyltransferase;acetoacetyl-CoA beta-ketothiolase (EC 2.3.1.9), encoded by WP_015560964.1.

methyl tert-butyl ether degradation
- 2 acetyl-CoA <-> acetoacetyl-CoA + coenzyme A in the system. acetyl-CoA C-acetyltransferase;acetoacetyl-CoA thiolase;acetyl-CoA acetyltransferase;acetoacetyl-CoA beta-ketothiolase (EC 2.3.1.9), encoded by WP_015560964.1.

mevalonate pathway I
- 2 acetyl-CoA <-> acetoacetyl-CoA + coenzyme A in the system. acetyl-CoA C-acetyltransferase;acetoacetyl-CoA thiolase;acetyl-CoA acetyltransferase;acetoacetyl-CoA beta-ketothiolase (EC 2.3.1.9), encoded by WP_015560964.1.

mevalonate pathway II (archaea)
- 2 acetyl-CoA <-> acetoacetyl-CoA + coenzyme A in the system. acetyl-CoA C-acetyltransferase;acetoacetyl-CoA thiolase;acetyl-CoA acetyltransferase;acetoacetyl-CoA beta-ketothiolase (EC 2.3.1.9), encoded by WP_015560964.1.

mevalonate pathway III (archaea)
- 2 acetyl-CoA <-> acetoacetyl-CoA + coenzyme A in the system. acetyl-CoA C-acetyltransferase;acetoacetyl-CoA thiolase;acetyl-CoA acetyltransferase;acetoacetyl-CoA beta-ketothiolase (EC 2.3.1.9), encoded by WP_015560964.1.

polyhydroxybutanoate biosynthesis
- 2 acetyl-CoA <-> acetoacetyl-CoA + coenzyme A in the system. acetyl-CoA C-acetyltransferase;acetoacetyl-CoA thiolase;acetyl-CoA acetyltransferase;acetoacetyl-CoA beta-ketothiolase (EC 2.3.1.9), encoded by WP_015560964.1.

pyruvate fermentation to acetone
- coenzyme A + 2 Oxidized-ferredoxins + pyruvate <-> acetyl-CoA + CO2 + H+ + 2 Reduced-ferredoxins in the system. pyruvate synthase;pyruvate:ferredoxin oxidoreductase;pyruvate ferredoxin oxidoreductase;pyruvate-ferredoxin oxidoreductase (EC 1.2.7.1), encoded by WP_006857137.1 or WP_006857953.1.
- 2 acetyl-CoA <-> acetoacetyl-CoA + coenzyme A in the system. acetyl-CoA C-acetyltransferase;acetoacetyl-CoA thiolase;acetyl-CoA acetyltransferase;acetoacetyl-CoA beta-ketothiolase (EC 2.3.1.9), encoded by WP_015560964.1.

L-valine biosynthesis
- H+ + 2 pyruvate -> (S)-2-acetolactate + CO2 in the system. pyruvate:pyruvate acetaldehydetransferase (decarboxylating);alpha-acetolactate synthase;(S)-2-acetolactate synthase (EC 2.2.1.6), encoded by WP_006855522.1 or WP_006856642.1 or WP_006857055.1 or WP_006858753.1.
- (S)-2-acetolactate + NADPH + H+ -> (2R)-2,3-dihydroxy-3-methylbutanoate + NADP+ in the system. (R)-2,3-dihydroxy-3-methylbutanoate isomeroreductase;(2R)-2,3-dihydroxy-3-methylbutanoate:NADP+ oxidoreductase (isomerizing) (EC 1.1.1.86), encoded by WP_006858754.1.

pyruvate fermentation to (R)-acetoin I
- H+ + 2 pyruvate -> (S)-2-acetolactate + CO2 in the system. pyruvate:pyruvate acetaldehydetransferase (decarboxylating);alpha-acetolactate synthase;(S)-2-acetolactate synthase (EC 2.2.1.6), encoded by WP_006855522.1 or WP_006856642.1 or WP_006857055.1 or WP_006858753.1.

pyruvate fermentation to (R)-acetoin II
- H+ + 2 pyruvate -> (S)-2-acetolactate + CO2 in the system. pyruvate:pyruvate acetaldehydetransferase (decarboxylating);alpha-acetolactate synthase;(S)-2-acetolactate synthase (EC 2.2.1.6), encoded by WP_006855522.1 or WP_006856642.1 or WP_006857055.1 or WP_006858753.1.